Carbon fixation in photosynthetic organisms - Wolbachia endosymbiont of Drosophila yakuba
KEGG pathway wey00710
Organism: Wolbachia endosymbiont of Drosophila yakuba (Prokaryotes > Bacteria > Alphaproteobacteria > Wolbachia)
Projected from a reference pathway through KEGG orthologs, so not all of it need apply to this organism.
Class: Metabolism > Energy metabolism

CAM (Crassulacean acid metabolism), light (module M00169, complete in this genome):
1) (S)-Malate <=> Pyruvate + CO2. (S)-Malate + NADP+ <=> Pyruvate + CO2 + NADPH + H+ (R00216, EC 1.1.1.40). Catalysed by malate dehydrogenase (oxaloacetate-decarboxylating)(NADP+): wYak_00730.
2) Pyruvate => Phosphoenolpyruvate. ATP + Pyruvate + Orthophosphate <=> AMP + Phosphoenolpyruvate + Diphosphate (R00206, EC 2.7.9.1). Catalysed by pyruvate, orthophosphate dikinase: ppdK (wYak_04370).

Reductive pentose phosphate cycle (Calvin cycle) (module M00165, partly present):
1) CO2 + D-Ribulose 1,5-bisphosphate => 3-Phospho-D-glycerate. Reaction R00024. No gene is listed for this step.
2) 3-Phospho-D-glycerate => 3-Phospho-D-glyceroyl phosphate. ATP + 3-Phospho-D-glycerate <=> ADP + 3-Phospho-D-glyceroyl phosphate (R01512, EC 2.7.2.3). Catalysed by phosphoglycerate kinase: pgk (wYak_08430).
3) 3-Phospho-D-glyceroyl phosphate => D-Glyceraldehyde 3-phosphate. D-Glyceraldehyde 3-phosphate + Orthophosphate + NAD+ <=> 3-Phospho-D-glyceroyl phosphate + NADH + H+ (R01061, EC 1.2.1.12). Catalysed by glyceraldehyde 3-phosphate dehydrogenase (phosphorylating): gap (wYak_01050).
4) D-Glyceraldehyde 3-phosphate <=> Glycerone phosphate (R01015, EC 5.3.1.1). Catalysed by triosephosphate isomerase (TIM): tpiA (wYak_03740).
5) D-Glyceraldehyde 3-phosphate + Glycerone phosphate => D-Fructose 1,6-bisphosphate. D-Fructose 1,6-bisphosphate <=> Glycerone phosphate + D-Glyceraldehyde 3-phosphate (R01068, EC 4.1.2.13). Catalysed by fructose-bisphosphate aldolase, class I: fba (wYak_11470).
6) D-Fructose 1,6-bisphosphate => D-Fructose 6-phosphate. D-Fructose 1,6-bisphosphate + H2O <=> D-Fructose 6-phosphate + Orthophosphate (R00762, EC 3.1.3.11). Catalysed by fructose-1,6-bisphosphatase II: glpX (wYak_04350).
7) D-Fructose 6-phosphate + D-Glyceraldehyde 3-phosphate <=> D-Erythrose 4-phosphate + D-Xylulose 5-phosphate (R01067, EC 2.2.1.1). Catalysed by transketolase: tkt (wYak_01530).
8) D-Erythrose 4-phosphate + Glycerone phosphate => Sedoheptulose 1,7-bisphosphate. Sedoheptulose 1,7-bisphosphate <=> Glycerone phosphate + D-Erythrose 4-phosphate (R01829, EC 4.1.2.13). Catalysed by fructose-bisphosphate aldolase, class I: fba.
9) From the product of step 7: D-Erythrose 4-phosphate + D-Fructose 6-phosphate => Sedoheptulose 7-phosphate + D-Glyceraldehyde 3-phosphate. Sedoheptulose 7-phosphate + D-Glyceraldehyde 3-phosphate <=> D-Erythrose 4-phosphate + D-Fructose 6-phosphate (R08575, EC 2.2.1.2). Catalysed by transaldolase: wYak_10140.
10) From the product of step 8: Sedoheptulose 1,7-bisphosphate => Sedoheptulose 7-phosphate. Reaction R01845. No gene is listed for this step.
11) Sedoheptulose 7-phosphate + D-Glyceraldehyde 3-phosphate <=> D-Ribose 5-phosphate + D-Xylulose 5-phosphate (R01641, EC 2.2.1.1). Catalysed by transketolase: tkt.
12) D-Ribose 5-phosphate => D-Ribulose 5-phosphate. Reaction R01056. No gene is listed for this step.
13) From the product of step 11: D-Xylulose 5-phosphate => D-Ribulose 5-phosphate. D-Ribulose 5-phosphate <=> D-Xylulose 5-phosphate (R01529, EC 5.1.3.1). Catalysed by ribulose-phosphate 3-epimerase: rpe (wYak_04560).
14) D-Ribulose 5-phosphate => D-Ribulose 1,5-bisphosphate. Reaction R01523. No gene is listed for this step.

Further reactions:
  Oxaloacetate => (S)-Malate. (S)-Malate + NAD+ <=> Oxaloacetate + NADH + H+ (R00342, EC 1.1.1.37). Catalysed by malate dehydrogenase: mdh (wYak_08080).

Modules complete in this genome:
  CAM (Crassulacean acid metabolism), light (M00169)
